One subsystem of AGORA2 Acinetobacter baumannii ABNIH3, a genome-scale metabolic model of Acinetobacter baumannii ABNIH3, version 2.01: 18 reactions and 26 genes.

- D-Erythrose 4-phosphate + H2O + Phosphoenolpyruvate => 2-Dehydro-3-deoxy-D-arabino-heptonate 7-phosphate + phosphate in the cytosol. 3-deoxy-D-arabino-heptulosonate 7-phosphate synthetase (EC 4.1.2.15), encoded by unknown gene and (ABNIH3_RS31090 or ABNIH3_RS29515) and unknown gene.
- 2-Dehydro-3-deoxy-D-arabino-heptonate 7-phosphate => 3-Dehydroquinate + phosphate in the cytosol. 3-dehydroquinate synthase (EC 4.2.3.4), encoded by ABNIH3_RS39515.
- 3-Dehydroquinate => 3-Dehydroshikimate + H2O in the cytosol. 3-dehydroquinate dehydratase, irreversible (EC 4.2.1.10), encoded by ABNIH3_RS29630 or ABNIH3_RS28975.
- 3-Dehydroshikimate => Protocatechuate + H2O in the cytosol. 3-Dehydroshikimate hydro-lyase (EC 4.2.1.118), encoded by ABNIH3_RS29635.
- 3-Dehydroshikimate + H+ + NADPH <=> NADP+ + Shikimate in the cytosol. shikimate dehydrogenase (EC 1.1.1.25), encoded by ABNIH3_RS39130.
- ATP + Shikimate => ADP + H+ + Shikimate 5-phosphate in the cytosol. shikimate kinase (EC 2.7.1.71), encoded by 992404.3.3527_1.peg.
- Phosphoenolpyruvate + Shikimate 5-phosphate <=> 5-O-(1-Carboxyvinyl)-3-phosphoshikimate + phosphate in the cytosol. 3-phosphoshikimate 1-carboxyvinyltransferase (EC 2.5.1.19), encoded by 992404.3.2756_23_6.peg.
- 5-O-(1-Carboxyvinyl)-3-phosphoshikimate => chorismate + phosphate in the cytosol. chorismate synthase (EC 4.2.3.5), encoded by 992404.3.1822_9.peg.
- chorismate => Prephenate in the cytosol. chorismate mutase (EC 5.4.99.5), encoded by 992404.3.2757_10_13.peg.
- L-Arogenate + Oxaloacetate <=> L-aspartate + Prephenate in the cytosol. L-arogenate:2-oxoglutarate aminotransferase (EC 2.6.1.57), encoded by 992404.3.2137_21.peg or 992404.3.2152_21.peg or 992404.3.2776_21.peg or 992404.3.3325_21.peg or 992404.3.3705_21.peg or 992404.3.3771_21.peg or 992404.3.414_20.peg or 992404.3.415_20.peg or 992404.3.845_16.peg or 992404.3.938_21.peg.
- H+ + Prephenate => CO2 + H2O + keto-phenylpyruvate in the cytosol. prephenate dehydratase (EC 4.2.1.51), encoded by 992404.3.2757_10_13.peg.
- 2-Oxoglutarate + L-phenylalanine <=> L-glutamate + keto-phenylpyruvate in the cytosol. Phenylalanine Transaminase (EC 2.6.1.1, 2.6.1.42, 2.6.1.5, 2.6.1.57, 2.6.1.58, 2.6.1.9), encoded by 992404.3.2137_21.peg or 992404.3.2152_21.peg or 992404.3.2776_21.peg or 992404.3.3325_21.peg or 992404.3.3705_21.peg or 992404.3.3771_21.peg or 992404.3.414_20.peg or 992404.3.415_20.peg or 992404.3.845_16.peg or 992404.3.938_21.peg.
- O2 + keto-phenylpyruvate => 2-Hydroxyphenylacetate + CO2 in the cytosol. Phenylpyruvate:Oxygen Oxidoreductase (Hydroxylating, Decarboxylating) (EC 1.13.11.27), encoded by ABNIH3_RS40635.
- Pyrroloquinoline-quinone + Quinate => 3-Dehydroquinate + Reduced pyrroloquinoline-quinone in the cytosol. Quinate:pyrroloquinoline-quinone 5-oxidoreductase (EC 1.1.99.25), encoded by ABNIH3_RS29645 or ABNIH3_RS24000.
- H2O + NAD+ + phenylacetaldehyde => 2 H+ + NADH + phenylacetate in the cytosol. Phenylacetaldehyde:NAD+ Oxidoreductase Phenylalanine Metabolism Styrene Degradation (EC 1.2.1.5), encoded by ABNIH3_RS29775.
- ATP + CoA + phenylacetate => AMP + phenylacetyl-CoA(4-) + Diphosphate in the cytosol. Phenylacetate Coenzyme A Ligase (EC 6.2.1.30), encoded by ABNIH3_RS33000.
- H2O + O2 + phenylacetyl-CoA(4-) => cis-dihydrodiol derivative of phenylacetyl-CoA in the cytosol. predicted multicomponent oxygenase/reductase subunit for phenylacetic acid degradation (EC 1.14.13.149), no gene assigned.
- CoA + cis-dihydrodiol derivative of phenylacetyl-CoA + H2O => Acetyl-CoA + 3-hydroxyadipyl-CoA in the cytosol. Beta-ketoadipyl-CoA thiolase (EC 2.3.1.16), no gene assigned.

Genes: 992404.3.2757_10_13.peg, 992404.3.1822_9.peg, ABNIH3_RS31090, ABNIH3_RS29515, ABNIH3_RS39515, ABNIH3_RS29630, ABNIH3_RS28975, ABNIH3_RS29635, 992404.3.2137_21.peg, 992404.3.2152_21.peg, 992404.3.2776_21.peg, 992404.3.3325_21.peg, 992404.3.3705_21.peg, 992404.3.3771_21.peg, 992404.3.414_20.peg, 992404.3.415_20.peg, 992404.3.845_16.peg, 992404.3.938_21.peg, ABNIH3_RS33000, ABNIH3_RS40635, 992404.3.2756_23_6.peg, ABNIH3_RS29645, ABNIH3_RS24000, ABNIH3_RS39130, 992404.3.3527_1.peg, ABNIH3_RS29775

Subsystem: Phenylalanine metabolism